A KEGG organism pathway
Organism: Actinomyces sp. 432 (Prokaryotes > Bacteria > Actinomycetota > Actinomyces)
The steps and any description are KEGG's general ones. This genome's genes are matched to them by orthology.
Only part of this genome's gene assignments is listed here.

## Reaction sequence 1 (genes listed for only part of it)
(1) alpha-D-Glucose => alpha-D-Glucose 6-phosphate. ATP + alpha-D-Glucose <=> ADP + alpha-D-Glucose 6-phosphate (R01786, EC 2.7.1.2). Catalysed by glucokinase: CWT12_00320, CWT12_08720.
(2) alpha-D-Glucose 6-phosphate <=> D-Fructose 6-phosphate. Reaction R13199.
(3) D-Fructose 6-phosphate => D-Fructose 1,6-bisphosphate. ATP + D-Fructose 6-phosphate <=> ADP + D-Fructose 1,6-bisphosphate (R00756, EC 2.7.1.11). Catalysed by 6-phosphofructokinase 1: CWT12_04350; ATP-dependent phosphofructokinase / diphosphate-dependent phosphofructokinase: CWT12_05585.
(4) D-Fructose 1,6-bisphosphate <=> Glycerone phosphate + D-Glyceraldehyde 3-phosphate (R01068, EC 4.1.2.13). Catalysed by fructose-bisphosphate aldolase, class I: CWT12_00545; fructose-bisphosphate aldolase, class II: CWT12_02185, CWT12_11805.
(5) Glycerone phosphate <=> D-Glyceraldehyde 3-phosphate. Reaction R01015.
(6) D-Glyceraldehyde 3-phosphate <=> 3-Phospho-D-glyceroyl phosphate. D-Glyceraldehyde 3-phosphate + Orthophosphate + NAD+ <=> 3-Phospho-D-glyceroyl phosphate + NADH + H+ (R01061, EC 1.2.1.12). Catalysed by glyceraldehyde 3-phosphate dehydrogenase (phosphorylating): gap (CWT12_05350), gap (CWT12_06700).
(7) 3-Phospho-D-glyceroyl phosphate <=> 3-Phospho-D-glycerate. ATP + 3-Phospho-D-glycerate <=> ADP + 3-Phospho-D-glyceroyl phosphate (R01512, EC 2.7.2.3). Catalysed by phosphoglycerate kinase: pgk (CWT12_05355).
(8) 3-Phospho-D-glycerate <=> 2-Phospho-D-glycerate. 2-Phospho-D-glycerate <=> 3-Phospho-D-glycerate (R01518, EC 5.4.2.11). Catalysed by 2,3-bisphosphoglycerate-dependent phosphoglycerate mutase: gpmA (CWT12_01865).
(9) 2-Phospho-D-glycerate <=> Phosphoenolpyruvate. 2-Phospho-D-glycerate <=> Phosphoenolpyruvate + H2O (R00658, EC 4.2.1.11). Catalysed by enolase 1/2/3: CWT12_02585.
(10) Phosphoenolpyruvate => Pyruvate. ATP + Pyruvate <=> ADP + Phosphoenolpyruvate (R00200, EC 2.7.1.40). Catalysed by pyruvate kinase: pyk (CWT12_05175).

## Reaction sequence 2 (genes listed for only part of it)
(1) Oxaloacetate => Phosphoenolpyruvate. GTP + Oxaloacetate <=> GDP + Phosphoenolpyruvate + CO2 (R00431, EC 4.1.1.32). Catalysed by phosphoenolpyruvate carboxykinase (GTP): CWT12_11750. Alternatively: ITP + Oxaloacetate <=> IDP + Phosphoenolpyruvate + CO2 (R00726, EC 4.1.1.32). Catalysed by phosphoenolpyruvate carboxykinase (GTP): CWT12_11750.
(2) Phosphoenolpyruvate <=> 2-Phospho-D-glycerate. Reaction R00658 (CWT12_02585), as in step 9 of reaction sequence 1.
(3) 2-Phospho-D-glycerate <=> 3-Phospho-D-glycerate. Reaction R01518 (gpmA), as in step 8 of reaction sequence 1.
(4) 3-Phospho-D-glycerate <=> 3-Phospho-D-glyceroyl phosphate. Reaction R01512 (pgk), as in step 7 of reaction sequence 1.
(5) 3-Phospho-D-glyceroyl phosphate <=> D-Glyceraldehyde 3-phosphate. Reaction R01061 (gap), as in step 6 of reaction sequence 1.
(6) D-Glyceraldehyde 3-phosphate <=> Glycerone phosphate. Reaction R01015.
(7) Glycerone phosphate + D-Glyceraldehyde 3-phosphate <=> D-Fructose 1,6-bisphosphate. Reaction R01068 (CWT12_00545, CWT12_02185, CWT12_11805), as in step 4 of reaction sequence 1.
(8) D-Fructose 1,6-bisphosphate => D-Fructose 6-phosphate. Reaction R00762.

## Further reactions
  Pyruvate <=> Acetyl-CoA. 2 Reduced ferredoxin + Acetyl-CoA + CO2 + 2 H+ <=> 2 Oxidized ferredoxin + Pyruvate + CoA (R01196, EC 1.2.7.1). Catalysed by pyruvate ferredoxin oxidoreductase alpha subunit: porA (CWT12_04930); pyruvate ferredoxin oxidoreductase beta subunit: CWT12_04935; pyruvate ferredoxin oxidoreductase gamma subunit: CWT12_04925.
  [Dihydrolipoyllysine-residue acetyltransferase] S-acetyldihydrolipoyllysine <=> Acetyl-CoA + Enzyme N6-(dihydrolipoyl)lysine. Acetyl-CoA + Enzyme N6-(dihydrolipoyl)lysine <=> CoA + [Dihydrolipoyllysine-residue acetyltransferase] S-acetyldihydrolipoyllysine (R02569, EC 2.3.1.12). Catalysed by pyruvate dehydrogenase E2 component (dihydrolipoyllysine-residue acetyltransferase): sucB (CWT12_06160).
  Enzyme N6-(dihydrolipoyl)lysine <=> Enzyme N6-(lipoyl)lysine. Enzyme N6-(dihydrolipoyl)lysine + NAD+ <=> Enzyme N6-(lipoyl)lysine + NADH + H+ (R07618, EC 1.8.1.4). Catalysed by dihydrolipoyl dehydrogenase: lpdA (CWT12_06155).
  beta-D-Glucose => beta-D-Glucose 6-phosphate. ATP + beta-D-Glucose <=> ADP + beta-D-Glucose 6-phosphate (R01600, EC 2.7.1.2). Catalysed by glucokinase: CWT12_00320, CWT12_08720.
  alpha-D-Glucose 6-phosphate <=> beta-D-Glucose 6-phosphate (R02739, EC 5.1.3.15). Catalysed by glucose-6-phosphate 1-epimerase: CWT12_05035.
  D-Fructose 6-phosphate <=> D-Fructose 1,6-bisphosphate. Diphosphate + D-Fructose 6-phosphate <=> Orthophosphate + D-Fructose 1,6-bisphosphate (R00764, EC 2.7.1.90). Catalysed by ATP-dependent phosphofructokinase / diphosphate-dependent phosphofructokinase: CWT12_05585.
  Pyruvate <=> Phosphoenolpyruvate. ATP + Pyruvate + Orthophosphate <=> AMP + Phosphoenolpyruvate + Diphosphate (R00206, EC 2.7.9.1). Catalysed by pyruvate, orthophosphate dikinase: CWT12_11415.
  (S)-Lactate <=> Pyruvate. (S)-Lactate + NAD+ <=> Pyruvate + NADH + H+ (R00703, EC 1.1.1.27). Catalysed by L-lactate dehydrogenase: CWT12_03705.
  D-Glucose => alpha-D-Glucose 6-phosphate. Protein N(pi)-phospho-L-histidine + D-Glucose <=> Protein histidine + alpha-D-Glucose 6-phosphate (R02738, EC 2.7.1.199). Catalysed by sugar PTS system EIIA component: CWT12_03525.
  Salicin => Salicin 6-phosphate. Protein N(pi)-phospho-L-histidine + Salicin <=> Protein histidine + Salicin 6-phosphate (R04394, EC 2.7.1.-). Catalysed by sugar PTS system EIIA component: CWT12_03525.
  Salicin 6-phosphate => beta-D-Glucose 6-phosphate. Salicin 6-phosphate + H2O <=> Salicyl alcohol + beta-D-Glucose 6-phosphate (R05134, EC 3.2.1.86). Catalysed by 6-phospho-beta-glucosidase: CWT12_05320.
  Arbutin => Arbutin 6-phosphate. Protein N(pi)-phospho-L-histidine + Arbutin <=> Protein histidine + Arbutin 6-phosphate (R05132, EC 2.7.1.-). Catalysed by sugar PTS system EIIA component: CWT12_03525.
  Arbutin 6-phosphate => beta-D-Glucose 6-phosphate. Arbutin 6-phosphate + H2O <=> Hydroquinone + beta-D-Glucose 6-phosphate (R05133, EC 3.2.1.86). Catalysed by 6-phospho-beta-glucosidase: CWT12_05320.

Name of this pathway: Glycolysis / Gluconeogenesis - Actinomyces sp. 432
KEGG pathway actz00010
Class: Metabolism > Carbohydrate metabolism

Glycolysis is the process of converting glucose into pyruvate and generating small amounts of ATP (energy) and NADH (reducing power). It is a central pathway that produces important precursor metabolites: six-carbon compounds of glucose-6P and fructose-6P and three-carbon compounds of glycerone-P, glyceraldehyde-3P, glycerate-3P, phosphoenolpyruvate, and pyruvate. Acetyl-CoA, another important precursor metabolite, is produced by oxidative decarboxylation of pyruvate. When the enzyme genes of this pathway are examined in completely sequenced genomes, the reaction steps of three-carbon compounds from glycerone-P to pyruvate form a conserved core module, which is found in almost all organisms and which sometimes contains operon structures in bacterial genomes. Gluconeogenesis is a synthesis pathway of glucose from noncarbohydrate precursors. It is essentially a reversal of glycolysis with minor variations of alternative paths.

## Modules complete in this genome
  Glycolysis, core module involving three-carbon compounds (M00002)
  Glycolysis (Embden-Meyerhof pathway), glucose => pyruvate (M00001)
